bin18.mdl (vicru93/Community-scale-metabolic-modelling-in-AD): Exchange and demand reactions
Organism: an organism or community that the file does not name
88 reactions.

Boundary reactions, extracellular space, both ways: Acetate; met-L-ala-L; Ca2+; H+; L-Methionine S-oxide; Vitamin B12r; D-Ribose; Gly-Leu; BIOT; Citrate; Folate; Mg; Hg2+; Phosphate; Formate; Gly-Phe; Gly-Tyr; Na+; Gly-Gln; L-Isoleucine; L-Methionine; Ethanol; Co2+; Ala-His; D-Methionine; Cu2+; Sulfate; Thiamin; Gly-Met; NH3; chromate; Galactose; H2O; Vitamin B12; gly-asp-L; 5-Aminolevulinate; L-Proline; Riboflavin; Ala-Ala; Sulfite; K+; ala-L-Thr-L; Ala-Leu; 5-Methylthio-D-ribose; ala-L-glu-L; Zn2+; Nitrate; Enterobactin; fe3; Uracil; Cl-; Acetaldehyde; Putrescine; gly-glu-L; Aminoethanol; Gly-Cys; O2; Fe2+; L-methionine R-oxide; L-alanylglycine; Fe-enterochlin; Ni2+; PPi; gly-asn-L; Ala-Gln; Spermidine; Cbl; Cd2+; Pyruvate; 4-Hydroxybenzoate; D-Lactate; Mn2+; Cys-Gly; CoA; CO2; H2S2O3; Pb; BET; Tetrathionate; Thyminose; L-Leucine; ala-L-asp-L; Calomide; H2S; L-Valine; gly-pro-L.

Boundary reactions, cytosol, leaves the system: glycogen(n-1); Biomass.